One subsystem of NT5037 (franciscozorrilla/melanie_screen_GEMs), a genome-scale metabolic model of an organism or community that the file does not name: 18 reactions and 13 genes.
The model file names no subsystems; reactions are grouped by the subsystem or pathway that their identifiers have in BiGG, VMH, KEGG or MetaCyc, so a group may be only a fragment of its pathway.

1. 3-hydroxyisobutyryl-CoA hydrolase, EC 3.1.2.4
   H2O + (S)-3-Hydroxyisobutyryl-CoA -> CoA + H+ + 3-Hydroxy-2-methylpropanoate  (cytosol)

2. 3-hydroxyisobutyrate dehydrogenase, EC 1.1.1.35
   NAD+ + 3-Hydroxy-2-methylpropanoate -> H+ + NADH + (S)-Methylmalonate semialdehyde  (cytosol)

3. Acetolactate synthase, EC 2.2.1.6
   H+ + 2 Pyruvate -> (S)-2-Acetolactate + CO2  (cytosol)
   Genes: NC_014376_1_2188 or NC_014376_1_3610 or NC_014376_1_569 or (NC_014376_1_2188 and NC_014376_1_3610)

4. Ketol-acid reductoisomerase (2,3-dihydroxy-3-methylbutanoate), EC 1.1.1.86
   (R)-2,3-Dihydroxy-3-methylbutanoate + NADP+ <-> (S)-2-Acetolactate + H+ + NADPH  (cytosol)
   Genes: NC_014376_1_2187

5. Acyl CoA dehydrogenase  isobutyryl CoA, EC 1.3.99.2
   O2 + 2 Isobutyryl-CoA -> 2 H2O + 2 2-Methylprop-2-enoyl-CoA  (cytosol)
   Genes: NC_014376_1_2967

6. Dihydroxy-acid dehydratase (2,3-dihydroxy-3-methylbutanoate), EC 4.2.1.9
   (R)-2,3-Dihydroxy-3-methylbutanoate -> 3-Methyl-2-oxobutanoate + H2O  (cytosol)
   Genes: NC_014376_1_3285 or NC_014376_1_3611

7. 2-isopropylmalate synthase, EC 2.3.3.13
   3-Methyl-2-oxobutanoate + Acetyl-CoA + H2O -> 3-Carboxy-3-hydroxy-4-methylpentanoate + CoA + H+  (cytosol)
   Genes: NC_014376_1_3793

8. 2-isopropylmalate hydratase, EC 4.2.1.33
   2-Isopropylmaleate + H2O <-> 3-Carboxy-3-hydroxy-4-methylpentanoate  (cytosol)
   Genes: NC_014376_1_2184 and NC_014376_1_2185

9. Valine transaminase, EC 2.6.1.6
   2-Oxoglutarate + L-Valine <-> 3-Methyl-2-oxobutanoate + L-Glutamate  (cytosol)
   Genes: NC_014376_1_2281

10. Isoleucine transaminase, EC 2.6.1.42
   2-Oxoglutarate + L-Isoleucine <-> (S)-3-Methyl-2-oxopentanoate + L-Glutamate  (cytosol)
   Genes: NC_014376_1_2281

11. Leucine transaminase, EC 2.6.1.67
   2-Oxoglutarate + L-Leucine <-> 4-Methyl-2-oxopentanoate + L-Glutamate  (cytosol)
   Genes: NC_014376_1_2281

12. 3-isopropylmalate dehydrogenase, EC 1.1.1.85
   3-Carboxy-2-hydroxy-4-methylpentanoate + NAD+ -> 3-Carboxy-4-methyl-2-oxopentanoate + H+ + NADH  (cytosol)
   Genes: NC_014376_1_3612

13. 2-Oxo-4-methyl-3-carboxypentanoate decarboxylation, EC 1.1.1.85
   3-Carboxy-4-methyl-2-oxopentanoate + H+ -> 4-Methyl-2-oxopentanoate + CO2  (cytosol)
   Genes: none (spontaneous)

14. 3-isopropylmalate dehydratase, EC 4.2.1.33
   3-Carboxy-2-hydroxy-4-methylpentanoate <-> 2-Isopropylmaleate + H2O  (cytosol)
   Genes: NC_014376_1_2184 and NC_014376_1_2185

15. L-threonine deaminase, EC 4.3.1.19
   L-Threonine -> 2-Oxobutanoate + Ammonium  (cytosol)
   Genes: NC_014376_1_1902

16. 2-aceto-2-hydroxybutanoate synthase, EC 2.2.1.6
   2-Oxobutanoate + H+ + Pyruvate -> (S)-2-Aceto-2-hydroxybutanoate + CO2  (cytosol)
   Genes: NC_014376_1_2188 or NC_014376_1_3610 or NC_014376_1_569 or (NC_014376_1_2188 and NC_014376_1_3610)

17. Ketol-acid reductoisomerase (2-Acetolactate), EC 1.1.1.86
   (S)-2-Aceto-2-hydroxybutanoate + H+ + NADPH <-> (R)-2,3-Dihydroxy-3-methylpentanoate + NADP+  (cytosol)
   Genes: NC_014376_1_2187

18. Dihydroxy-acid dehydratase (2,3-dihydroxy-3-methylpentanoate), EC 4.2.1.9
   (R)-2,3-Dihydroxy-3-methylpentanoate -> (S)-3-Methyl-2-oxopentanoate + H2O  (cytosol)
   Genes: NC_014376_1_3285 or NC_014376_1_3611

Subsystem: Valine, leucine, and isoleucine metabolism